AAA027D23 (celawson87/reverseEcology): Ubiquinone and other terpenoid-quinone biosynthesis
Organism: an organism or community that the file does not name
3 reactions and 4 genes.
The model file names no subsystems; reactions are grouped by the subsystem or pathway that their identifiers have in BiGG, VMH, KEGG or MetaCyc, so a group may be only a fragment of its pathway.

1. Chorismate hydroxymutase, EC 5.4.4.2, 5.4.99.6
   Chorismate <=> Isochorismate  (cytosol)
   Genes: AAA027D23_CDS_544 or AAA027D23_CDS_547

2. L-Tyrosine:2-oxoglutarate aminotransferase, EC 2.6.1.1, 2.6.1.5, 2.6.1.57
   2-Oxoglutarate + L-Tyrosine <=> L-Glutamate + p-hydroxyphenylpyruvate  (cytosol)
   Genes: AAA027D23_CDS_781 and unknown gene

3. rxn03394, EC 1.14.13.-
   NADPH + O2 + H+ + 2-Octaprenylphenol => H2O + NADP + 2-Octaprenyl-6-hydroxyphenol  (cytosol)
   Genes: AAA027D23_CDS_533

Genes: AAA027D23_CDS_544, AAA027D23_CDS_547, AAA027D23_CDS_781, AAA027D23_CDS_533